Carnobacterium_maltaromaticum_S44_bc39__testmultiplegenomes.RAST.fbamodel (TheMEMOLab/SalmonMicrobialGenomeAtlas_SMGA): Purine metabolism
Organism: Carnobacterium maltaromaticum
75 reactions and 72 genes.
The model file names no subsystems; reactions are grouped by the subsystem or pathway that their identifiers have in BiGG, VMH, KEGG or MetaCyc, so a group may be only a fragment of its pathway.

reaction | equation | compartment | EC | gene rule | PMID
ATP:AMP phosphotransferase | ATP + AMP + H+ <-> 2 ADP | cytosol_0 | 2.7.4.3 | Carnobacterium_maltaromaticum_S44_bc39__testmultiplegenomes.RAST.CDS.3981 | -
XTP pyrophosphohydrolase | H2O + XTP -> PPi + 2 H+ + XMP | cytosol_0 | 3.6.1.-, 3.6.1.19, 3.6.1.66 | Carnobacterium_maltaromaticum_S44_bc39__testmultiplegenomes.RAST.CDS.2562 | -
Xanthosine-5'-phosphate:L-glutamine amido-ligase (AMP-forming) | H2O + ATP + L-Glutamine + XMP -> PPi + AMP + L-Glutamate + 3 H+ + GMP | cytosol_0 | 6.3.5.2 | Carnobacterium_maltaromaticum_S44_bc39__testmultiplegenomes.RAST.CDS.3344 or Carnobacterium_maltaromaticum_S44_bc39__testmultiplegenomes.RAST.CDS.3344 | -
Guanosine 5'-monophosphate phosphohydrolase | H2O + GMP -> Phosphate + Guanosine | cytosol_0 | 3.1.3.5 | Carnobacterium_maltaromaticum_S44_bc39__testmultiplegenomes.RAST.CDS.230 or Carnobacterium_maltaromaticum_S44_bc39__testmultiplegenomes.RAST.CDS.4131 or Carnobacterium_maltaromaticum_S44_bc39__testmultiplegenomes.RAST.CDS.231 or Carnobacterium_maltaromaticum_S44_bc39__testmultiplegenomes.RAST.CDS.4132 | -
guanosine phosphate alpha D ribosyltransferase | Phosphate + Guanosine <-> Guanine + Ribose 1-phosphate | cytosol_0 | 2.4.2.1, 2.4.2.15 | Carnobacterium_maltaromaticum_S44_bc39__testmultiplegenomes.RAST.CDS.1880 or Carnobacterium_maltaromaticum_S44_bc39__testmultiplegenomes.RAST.CDS.1796 or Carnobacterium_maltaromaticum_S44_bc39__testmultiplegenomes.RAST.CDS.3215 | -
GMP diphosphate 5 phospho alpha D ribosyltransferase | PRPP + Guanine -> PPi + H+ + GMP | cytosol_0 | 2.4.2.22, 2.4.2.7, 2.4.2.8 | Carnobacterium_maltaromaticum_S44_bc39__testmultiplegenomes.RAST.CDS.590 or Carnobacterium_maltaromaticum_S44_bc39__testmultiplegenomes.RAST.CDS.589 or Carnobacterium_maltaromaticum_S44_bc39__testmultiplegenomes.RAST.CDS.76 | -
ATP GMP phosphotransferase | ATP + H+ + GMP <-> ADP + GDP | cytosol_0 | 2.7.4.8 | Carnobacterium_maltaromaticum_S44_bc39__testmultiplegenomes.RAST.CDS.1718 | -
Deoxyguanosine:orthophosphate ribosyltransferase | Phosphate + Deoxyguanosine <-> Guanine + deoxyribose-1-phosphate | cytosol_0 | 2.4.2.1, 2.4.2.4 | Carnobacterium_maltaromaticum_S44_bc39__testmultiplegenomes.RAST.CDS.1796 or Carnobacterium_maltaromaticum_S44_bc39__testmultiplegenomes.RAST.CDS.3215 or Carnobacterium_maltaromaticum_S44_bc39__testmultiplegenomes.RAST.CDS.1880 | -
Guanosine ribohydrolase | H2O + Guanosine <-> D-Ribose + Guanine | cytosol_0 | 3.2.2.1, 3.2.2.8 | Carnobacterium_maltaromaticum_S44_bc39__testmultiplegenomes.RAST.CDS.1528 | -
Adenosine ribohydrolase | H2O + Adenosine <-> D-Ribose + Adenine | cytosol_0 | 3.2.2.1, 3.2.2.7, 3.2.2.8 | Carnobacterium_maltaromaticum_S44_bc39__testmultiplegenomes.RAST.CDS.1528 | -
Xanthosine ribohydrolase | H2O + Xanthosine <-> D-Ribose + XAN | cytosol_0 | 3.2.2.1, 3.2.2.8 | Carnobacterium_maltaromaticum_S44_bc39__testmultiplegenomes.RAST.CDS.1528 | -
Inosine ribohydrolase | H2O + Inosine <-> D-Ribose + HYXN | cytosol_0 | 3.2.2.1, 3.2.2.2, 3.2.2.8 | Carnobacterium_maltaromaticum_S44_bc39__testmultiplegenomes.RAST.CDS.1528 | -
IMP diphosphate phospho D ribosyltransferase | PRPP + HYXN -> PPi + H+ + IMP | cytosol_0 | 2.4.2.8 | Carnobacterium_maltaromaticum_S44_bc39__testmultiplegenomes.RAST.CDS.589 or Carnobacterium_maltaromaticum_S44_bc39__testmultiplegenomes.RAST.CDS.76 or Carnobacterium_maltaromaticum_S44_bc39__testmultiplegenomes.RAST.CDS.590 | -
IMP:L-aspartate ligase (GDP-forming) | GTP + L-Aspartate + IMP -> Phosphate + GDP + 2 H+ + Adenylosuccinate | cytosol_0 | 6.3.4.4 | Carnobacterium_maltaromaticum_S44_bc39__testmultiplegenomes.RAST.CDS.34 or Carnobacterium_maltaromaticum_S44_bc39__testmultiplegenomes.RAST.CDS.32 or Carnobacterium_maltaromaticum_S44_bc39__testmultiplegenomes.RAST.CDS.33 | -
N6 1 2 dicarboxyethylAMP AMP lyase fumarate forming | Adenylosuccinate <-> AMP + Fumarate | cytosol_0 | 4.3.2.2 | (Carnobacterium_maltaromaticum_S44_bc39__testmultiplegenomes.RAST.CDS.1038 or Carnobacterium_maltaromaticum_S44_bc39__testmultiplegenomes.RAST.CDS.1037) or (Carnobacterium_maltaromaticum_S44_bc39__testmultiplegenomes.RAST.CDS.1037 or Carnobacterium_maltaromaticum_S44_bc39__testmultiplegenomes.RAST.CDS.1038) | -
1 5 Phosphoribosyl 5 amino 4 N succinocarboxamide imidazole AMP lyase | SAICAR <-> H+ + Fumarate + AICAR | cytosol_0 | 4.3.2.2 | Carnobacterium_maltaromaticum_S44_bc39__testmultiplegenomes.RAST.CDS.1037 or Carnobacterium_maltaromaticum_S44_bc39__testmultiplegenomes.RAST.CDS.1038 | -
1 5 Phosphoribosyl 5 amino 4 imidazolecarboxamide pyrophosphate phosphoribosyltransferase | PPi + H+ + AICAR <-> PRPP + 5-Amino-4-imidazolecarboxyamide | cytosol_0 | 2.4.2.7 | Carnobacterium_maltaromaticum_S44_bc39__testmultiplegenomes.RAST.CDS.2283 | -
AMP diphosphate phospho D ribosyltransferase | PRPP + Adenine -> PPi + AMP + H+ | cytosol_0 | 2.4.2.7, 2.4.2.8 | Carnobacterium_maltaromaticum_S44_bc39__testmultiplegenomes.RAST.CDS.2283 | -
5 phosphoribosylamine diphosphate phospho alpha D ribosyltransferase glutamate amidating | H2O + L-Glutamine + PRPP -> PPi + L-Glutamate + H+ + 5-Phosphoribosylamine | cytosol_0 | 2.4.2.14 | Carnobacterium_maltaromaticum_S44_bc39__testmultiplegenomes.RAST.CDS.2948 or Carnobacterium_maltaromaticum_S44_bc39__testmultiplegenomes.RAST.CDS.2949 | -
5-Phospho-D-ribosylamine:glycine ligase (ADP-forming) | ATP + Glycine + 5-Phosphoribosylamine -> ADP + Phosphate + H+ + GAR | cytosol_0 | 6.3.4.13 | Carnobacterium_maltaromaticum_S44_bc39__testmultiplegenomes.RAST.CDS.2943 | -
10 Formyltetrahydrofolate 5 phosphoribosylglycinamide formyltransferase | 10-Formyltetrahydrofolate + GAR <-> H+ + Tetrahydrofolate + N-Formyl-GAR | cytosol_0 | 2.1.2.2 | Carnobacterium_maltaromaticum_S44_bc39__testmultiplegenomes.RAST.CDS.2946 | -
10 Formyltetrahydrofolate 5 phosphoribosyl 5 amino 4 imidazolecarboxamide formyltransferase | 10-Formyltetrahydrofolate + AICAR <-> Tetrahydrofolate + FAICAR | cytosol_0 | 2.1.2.3 | Carnobacterium_maltaromaticum_S44_bc39__testmultiplegenomes.RAST.CDS.2944 or Carnobacterium_maltaromaticum_S44_bc39__testmultiplegenomes.RAST.CDS.2945 | -
IMP 1,2-hydrolase (decyclizing) | H2O + IMP <-> FAICAR | cytosol_0 | 2.1.2.3, 3.5.4.10 | Carnobacterium_maltaromaticum_S44_bc39__testmultiplegenomes.RAST.CDS.2944 or Carnobacterium_maltaromaticum_S44_bc39__testmultiplegenomes.RAST.CDS.2945 | -
5 Phosphoribosylformylglycinamide L glutamine amido ligase ADP forming | H2O + ATP + L-Glutamine + N-Formyl-GAR -> ADP + Phosphate + L-Glutamate + H+ + 5'-Phosphoribosylformylglycinamidine | cytosol_0 | 6.3.5.3 | Carnobacterium_maltaromaticum_S44_bc39__testmultiplegenomes.RAST.CDS.2952 and Carnobacterium_maltaromaticum_S44_bc39__testmultiplegenomes.RAST.CDS.2953 and (Carnobacterium_maltaromaticum_S44_bc39__testmultiplegenomes.RAST.CDS.2951 or Carnobacterium_maltaromaticum_S44_bc39__testmultiplegenomes.RAST.CDS.2950) | -
2 Formamido N1 5 phosphoribosylacetamidine cyclo ligase ADP forming | ATP + 5'-Phosphoribosylformylglycinamidine -> ADP + Phosphate + H+ + AIR | cytosol_0 | 6.3.3.1 | Carnobacterium_maltaromaticum_S44_bc39__testmultiplegenomes.RAST.CDS.2947 | -
5 amino 1 5 phospho D ribosylimidazole carbon dioxide ligase ADP forming | ATP + H2CO3 + AIR -> ADP + Phosphate + H+ + 5-phosphoribosyl-5-carboxyaminoimidazole | cytosol_0 | 6.3.4.18 | Carnobacterium_maltaromaticum_S44_bc39__testmultiplegenomes.RAST.CDS.1036 or Carnobacterium_maltaromaticum_S44_bc39__testmultiplegenomes.RAST.CDS.1035 | -
5-carboxyamino-1-(5-phospho-D-ribosyl)imidazole carboxymutase | 5-phosphoribosyl-5-carboxyaminoimidazole <-> 5'-Phosphoribosyl-4-carboxy-5-aminoimidazole | cytosol_0 | 5.4.99.18 | Carnobacterium_maltaromaticum_S44_bc39__testmultiplegenomes.RAST.CDS.1034 | -
1 5 Phosphoribosyl 5 amino 4 carboxyimidazole L aspartate ligase ADP forming | ATP + L-Aspartate + 5'-Phosphoribosyl-4-carboxy-5-aminoimidazole -> ADP + Phosphate + H+ + SAICAR | cytosol_0 | 6.3.2.6 | Carnobacterium_maltaromaticum_S44_bc39__testmultiplegenomes.RAST.CDS.2954 | -
XMP:pyrophosphate phosphoribosyltransferase | PRPP + XAN -> PPi + H+ + XMP | cytosol_0 | 2.4.2.22, 2.4.2.8 | Carnobacterium_maltaromaticum_S44_bc39__testmultiplegenomes.RAST.CDS.1029 | -
Xanthosine 5'-phosphate phosphohydrolase | H2O + XMP -> Phosphate + Xanthosine | cytosol_0 | 3.1.3.5 | Carnobacterium_maltaromaticum_S44_bc39__testmultiplegenomes.RAST.CDS.4131 or Carnobacterium_maltaromaticum_S44_bc39__testmultiplegenomes.RAST.CDS.230 or Carnobacterium_maltaromaticum_S44_bc39__testmultiplegenomes.RAST.CDS.4132 or Carnobacterium_maltaromaticum_S44_bc39__testmultiplegenomes.RAST.CDS.231 | -
Xanthosine:orthophosphate ribosyltransferase | Phosphate + Xanthosine <-> XAN + Ribose 1-phosphate | cytosol_0 | 2.4.2.-, 2.4.2.1 | Carnobacterium_maltaromaticum_S44_bc39__testmultiplegenomes.RAST.CDS.1796 or Carnobacterium_maltaromaticum_S44_bc39__testmultiplegenomes.RAST.CDS.3215 or Carnobacterium_maltaromaticum_S44_bc39__testmultiplegenomes.RAST.CDS.1880 | -
inosine phosphate alpha D ribosyltransferase | Phosphate + Inosine <-> HYXN + Ribose 1-phosphate | cytosol_0 | 2.4.2.1, 2.4.2.15 | Carnobacterium_maltaromaticum_S44_bc39__testmultiplegenomes.RAST.CDS.1880 or Carnobacterium_maltaromaticum_S44_bc39__testmultiplegenomes.RAST.CDS.3215 or Carnobacterium_maltaromaticum_S44_bc39__testmultiplegenomes.RAST.CDS.1796 | -
Deoxyinosine:orthophosphate ribosyltransferase | Phosphate + Deoxyinosine <-> HYXN + deoxyribose-1-phosphate | cytosol_0 | 2.4.2.1, 2.4.2.4 | Carnobacterium_maltaromaticum_S44_bc39__testmultiplegenomes.RAST.CDS.1880 or Carnobacterium_maltaromaticum_S44_bc39__testmultiplegenomes.RAST.CDS.1796 or Carnobacterium_maltaromaticum_S44_bc39__testmultiplegenomes.RAST.CDS.3215 | -
Deoxyadenosine:orthophosphate ribosyltransferase | Phosphate + Deoxyadenosine <-> Adenine + deoxyribose-1-phosphate | cytosol_0 | 2.4.2.1 | Carnobacterium_maltaromaticum_S44_bc39__testmultiplegenomes.RAST.CDS.1796 or Carnobacterium_maltaromaticum_S44_bc39__testmultiplegenomes.RAST.CDS.3215 or Carnobacterium_maltaromaticum_S44_bc39__testmultiplegenomes.RAST.CDS.1880 | -
Adenine aminohydrolase | H2O + H+ + Adenine -> NH3 + HYXN | cytosol_0 | 3.5.4.2 | Carnobacterium_maltaromaticum_S44_bc39__testmultiplegenomes.RAST.CDS.4088 | -
Adenosine phosphate alpha D ribosyltransferase | Phosphate + Adenosine <-> Adenine + Ribose 1-phosphate | cytosol_0 | 2.4.2.1 | Carnobacterium_maltaromaticum_S44_bc39__testmultiplegenomes.RAST.CDS.3215 or Carnobacterium_maltaromaticum_S44_bc39__testmultiplegenomes.RAST.CDS.1796 or Carnobacterium_maltaromaticum_S44_bc39__testmultiplegenomes.RAST.CDS.1880 | -
IMP:NAD+ oxidoreductase | H2O + NAD + IMP <-> NADH + H+ + XMP | cytosol_0 | 1.1.1.205 | Carnobacterium_maltaromaticum_S44_bc39__testmultiplegenomes.RAST.CDS.244 | -
Inosine 5'-monophosphate phosphohydrolase | H2O + IMP -> Phosphate + Inosine | cytosol_0 | 3.1.3.5, 3.1.3.99 | Carnobacterium_maltaromaticum_S44_bc39__testmultiplegenomes.RAST.CDS.4131 or Carnobacterium_maltaromaticum_S44_bc39__testmultiplegenomes.RAST.CDS.230 or Carnobacterium_maltaromaticum_S44_bc39__testmultiplegenomes.RAST.CDS.4132 or Carnobacterium_maltaromaticum_S44_bc39__testmultiplegenomes.RAST.CDS.231 | -
guanosine 3 5 bisdiphosphate 3 diphosphohydrolase | H2O + Guanosine 3',5'-bis(diphosphate) -> PPi + GDP | cytosol_0 | 3.1.7.2 | Carnobacterium_maltaromaticum_S44_bc39__testmultiplegenomes.RAST.CDS.2108 or Carnobacterium_maltaromaticum_S44_bc39__testmultiplegenomes.RAST.CDS.2107 | -
Inosine 5'-triphosphate pyrophosphohydrolase | H2O + ITP -> PPi + 2 H+ + IMP | cytosol_0 | 3.6.1.-, 3.6.1.19, 3.6.1.8 | Carnobacterium_maltaromaticum_S44_bc39__testmultiplegenomes.RAST.CDS.2562 | -
2 Deoxyguanosine 5 triphosphate oxydized thioredoxin 2 oxidoreductase | GTP + trdrd -> H2O + dGTP + trdox | cytosol_0 | 1.17.4.2 | Carnobacterium_maltaromaticum_S44_bc39__testmultiplegenomes.RAST.CDS.1374 | -
dGTP pyruvate 2 O phosphotransferase | Pyruvate + dGTP <-> Phosphoenolpyruvate + H+ + dGDP | cytosol_0 | 2.7.1.40 | Carnobacterium_maltaromaticum_S44_bc39__testmultiplegenomes.RAST.CDS.1787 or Carnobacterium_maltaromaticum_S44_bc39__testmultiplegenomes.RAST.CDS.1788 | -
dATP pyruvate 2 O phosphotransferase | Pyruvate + dATP <-> Phosphoenolpyruvate + H+ + dADP | cytosol_0 | 2.7.1.40 | Carnobacterium_maltaromaticum_S44_bc39__testmultiplegenomes.RAST.CDS.1787 or Carnobacterium_maltaromaticum_S44_bc39__testmultiplegenomes.RAST.CDS.1788 | -
ATP dAMP phosphotransferase | ATP + H+ + dAMP <-> ADP + dADP | cytosol_0 | 2.7.4.11, 2.7.4.3 | Carnobacterium_maltaromaticum_S44_bc39__testmultiplegenomes.RAST.CDS.3981 | -
ATP:(d)GMP phosphotransferase | ATP + H+ + dGMP <-> ADP + dGDP | cytosol_0 | 2.7.4.12, 2.7.4.8 | Carnobacterium_maltaromaticum_S44_bc39__testmultiplegenomes.RAST.CDS.1718 | -
dGTP triphosphohydrolase | H2O + dGTP <-> Deoxyguanosine + Triphosphate | cytosol_0 | 3.1.5.1 | Carnobacterium_maltaromaticum_S44_bc39__testmultiplegenomes.RAST.CDS.1272 or Carnobacterium_maltaromaticum_S44_bc39__testmultiplegenomes.RAST.CDS.3274 | -
ATP:deoxyguanosine 5'-phosphotransferase | ATP + Deoxyguanosine -> ADP + H+ + dGMP | cytosol_0 | 2.7.1.113 | Carnobacterium_maltaromaticum_S44_bc39__testmultiplegenomes.RAST.CDS.2870 and Carnobacterium_maltaromaticum_S44_bc39__testmultiplegenomes.RAST.CDS.2870 | -
2'-Deoxyguanosine 5'-monophosphate phosphohydrolase | H2O + dGMP -> Phosphate + Deoxyguanosine | cytosol_0 | 3.1.3.5 | (Carnobacterium_maltaromaticum_S44_bc39__testmultiplegenomes.RAST.CDS.230 or Carnobacterium_maltaromaticum_S44_bc39__testmultiplegenomes.RAST.CDS.4131 or Carnobacterium_maltaromaticum_S44_bc39__testmultiplegenomes.RAST.CDS.231 or Carnobacterium_maltaromaticum_S44_bc39__testmultiplegenomes.RAST.CDS.4132) or (Carnobacterium_maltaromaticum_S44_bc39__testmultiplegenomes.RAST.CDS.3077 or Carnobacterium_maltaromaticum_S44_bc39__testmultiplegenomes.RAST.CDS.3078) | -
2 Deoxyguanosine 5 triphosphate diphosphohydrolase | H2O + dGTP -> PPi + 2 H+ + dGMP | cytosol_0 | 3.6.1.-, 3.6.1.19 | Carnobacterium_maltaromaticum_S44_bc39__testmultiplegenomes.RAST.CDS.584 | -
rxn04457 | 5-Hydroxy-2-oxo-4-ureido-2,5-dihydro-1H-imidazole-5-carboxylate -> CO2 + (R)-Allantoin | cytosol_0 | - | unknown gene | -
Adenosine 5'-monophosphate phosphohydrolase | H2O + AMP -> Phosphate + Adenosine | cytosol_0 | 3.1.3.5 | Carnobacterium_maltaromaticum_S44_bc39__testmultiplegenomes.RAST.CDS.4131 or Carnobacterium_maltaromaticum_S44_bc39__testmultiplegenomes.RAST.CDS.230 or Carnobacterium_maltaromaticum_S44_bc39__testmultiplegenomes.RAST.CDS.4132 or Carnobacterium_maltaromaticum_S44_bc39__testmultiplegenomes.RAST.CDS.231 | -
Adenosine aminohydrolase | H2O + H+ + Adenosine -> NH3 + Inosine | cytosol_0 | 3.5.4.4 | Carnobacterium_maltaromaticum_S44_bc39__testmultiplegenomes.RAST.CDS.399 or Carnobacterium_maltaromaticum_S44_bc39__testmultiplegenomes.RAST.CDS.398 | -
ADPribose ribophosphohydrolase | H2O + ADPribose -> AMP + 2 H+ + ribose-5-phosphate | cytosol_0 | 3.6.1.-, 3.6.1.13, 3.6.1.21 | Carnobacterium_maltaromaticum_S44_bc39__testmultiplegenomes.RAST.CDS.1442 | -
2 Deoxyadenosine 5 diphosphate oxidized thioredoxin 2 oxidoreductase | ADP + trdrd -> H2O + dADP + trdox | cytosol_0 | 1.17.4.1 | Carnobacterium_maltaromaticum_S44_bc39__testmultiplegenomes.RAST.CDS.3923 and Carnobacterium_maltaromaticum_S44_bc39__testmultiplegenomes.RAST.CDS.3922 and Carnobacterium_maltaromaticum_S44_bc39__testmultiplegenomes.RAST.CDS.3924 | -
GTP pyruvate 2 O phosphotransferase | Pyruvate + GTP -> GDP + Phosphoenolpyruvate + H+ | cytosol_0 | 2.7.1.40 | Carnobacterium_maltaromaticum_S44_bc39__testmultiplegenomes.RAST.CDS.1787 or Carnobacterium_maltaromaticum_S44_bc39__testmultiplegenomes.RAST.CDS.1788 | -
ATP GTP 3 diphosphotransferase | ATP + GTP -> AMP + 2 H+ + Guanosine 5'-triphosphate,3'-diphosphate | cytosol_0 | 2.7.6.5 | (Carnobacterium_maltaromaticum_S44_bc39__testmultiplegenomes.RAST.CDS.2108 or Carnobacterium_maltaromaticum_S44_bc39__testmultiplegenomes.RAST.CDS.2107) or (Carnobacterium_maltaromaticum_S44_bc39__testmultiplegenomes.RAST.CDS.2740 or Carnobacterium_maltaromaticum_S44_bc39__testmultiplegenomes.RAST.CDS.2739) | -
ATP diphosphate lyase cyclizing 3 5 cyclic AMP forming | ATP -> PPi + H+ + cAMP | cytosol_0 | 4.6.1.1 | Carnobacterium_maltaromaticum_S44_bc39__testmultiplegenomes.RAST.CDS.2741 | -
2',3'-Cyclic AMP 3'-nucleotidohydrolase | H2O + 2',3'-Cyclic AMP -> H+ + 3'-AMP | cytosol_0 | 3.1.4.16 | Carnobacterium_maltaromaticum_S44_bc39__testmultiplegenomes.RAST.CDS.647 or Carnobacterium_maltaromaticum_S44_bc39__testmultiplegenomes.RAST.CDS.2634 | -
2',3'-Cyclic GMP 3'-nucleotidohydrolase | H2O + 2',3'-Cyclic GMP -> H+ + Gp | cytosol_0 | 3.1.4.16 | Carnobacterium_maltaromaticum_S44_bc39__testmultiplegenomes.RAST.CDS.647 or Carnobacterium_maltaromaticum_S44_bc39__testmultiplegenomes.RAST.CDS.2634 | -
GTP phosphohydrolase (vesicle-releasing) | H2O + GTP -> Phosphate + GDP + H+ | cytosol_0 | 3.6.1.15, 3.6.1.5, 3.6.5.1 | Carnobacterium_maltaromaticum_S44_bc39__testmultiplegenomes.RAST.CDS.1728 | -
GTP diphosphohydrolase diphosphate forming | H2O + GTP -> PPi + 2 H+ + GMP | cytosol_0 | 3.6.1.19, 3.6.1.8 | Carnobacterium_maltaromaticum_S44_bc39__testmultiplegenomes.RAST.CDS.584 | -
2 Deoxyguanosine 5 diphosphate oxidized thioredoxin 2 oxidoreductase | GDP + trdrd -> H2O + dGDP + trdox | cytosol_0 | 1.17.4.1 | (Carnobacterium_maltaromaticum_S44_bc39__testmultiplegenomes.RAST.CDS.3924 and Carnobacterium_maltaromaticum_S44_bc39__testmultiplegenomes.RAST.CDS.3922 and Carnobacterium_maltaromaticum_S44_bc39__testmultiplegenomes.RAST.CDS.3923) or (Carnobacterium_maltaromaticum_S44_bc39__testmultiplegenomes.RAST.CDS.2582 or Carnobacterium_maltaromaticum_S44_bc39__testmultiplegenomes.RAST.CDS.2752) | -
ATP:carbamate phosphotransferase | ATP + CO2 + NH3 <-> ADP + 2 H+ + Carbamoylphosphate | cytosol_0 | 2.7.2.2 | Carnobacterium_maltaromaticum_S44_bc39__testmultiplegenomes.RAST.CDS.2015 or Carnobacterium_maltaromaticum_S44_bc39__testmultiplegenomes.RAST.CDS.2014 or Carnobacterium_maltaromaticum_S44_bc39__testmultiplegenomes.RAST.CDS.339 | -
ATP diphosphohydrolase diphosphate forming | H2O + ATP -> PPi + AMP + 2 H+ | cytosol_0 | 3.6.1.8 | Carnobacterium_maltaromaticum_S44_bc39__testmultiplegenomes.RAST.CDS.584 | -
2'-Deoxyinosine-5'-triphosphate pyrophosphohydrolase | H2O + dITP -> PPi + 2 H+ + dIMP | cytosol_0 | 3.6.1.-, 3.6.1.19 | Carnobacterium_maltaromaticum_S44_bc39__testmultiplegenomes.RAST.CDS.2562 | -
2 Deoxyadenosine 5 triphosphate oxydized thioredoxin 2 oxidoreductase | ATP + trdrd -> H2O + dATP + trdox | cytosol_0 | 1.17.4.2 | Carnobacterium_maltaromaticum_S44_bc39__testmultiplegenomes.RAST.CDS.1374 | -
(S)(+)-Allantoin amidohydrolase | H2O + (S)-(+)-allantoin -> H+ + Allantoate | cytosol_0 | 3.5.2.5 | Carnobacterium_maltaromaticum_S44_bc39__testmultiplegenomes.RAST.CDS.239 or Carnobacterium_maltaromaticum_S44_bc39__testmultiplegenomes.RAST.CDS.238 | -
allantoate amidinohydrolase (decarboxylating) | H2O + 2 H+ + Allantoate -> CO2 + NH3 + Ureidoglycine | cytosol_0 | 3.5.3.9 | Carnobacterium_maltaromaticum_S44_bc39__testmultiplegenomes.RAST.CDS.2026 | -
Ureidoglycine aminohydrolase | H2O + Ureidoglycine <-> NH3 + Ureidoglycolate | cytosol_0 | 3.5.3.-, 3.5.3.26 | Carnobacterium_maltaromaticum_S44_bc39__testmultiplegenomes.RAST.CDS.2026 | -
(S)-Ureidoglycolate:NADP+ oxidoreductase | NADP + Ureidoglycolate <-> NADPH + H+ + Oxalurate | cytosol_0 | 1.1.1.154 | Carnobacterium_maltaromaticum_S44_bc39__testmultiplegenomes.RAST.CDS.2021 or Carnobacterium_maltaromaticum_S44_bc39__testmultiplegenomes.RAST.CDS.2022 | -
(S)-Ureidoglycolate:NAD+ oxidoreductase | NAD + Ureidoglycolate <-> NADH + H+ + Oxalurate | cytosol_0 | 1.1.1.154, 1.1.1.350 | Carnobacterium_maltaromaticum_S44_bc39__testmultiplegenomes.RAST.CDS.2021 or Carnobacterium_maltaromaticum_S44_bc39__testmultiplegenomes.RAST.CDS.2022 | -
ATP GDP phosphotransferase | GDP + ATP -> ADP + GTP | cytosol_0 | 2.7.4.6 | unknown gene | -
ATP:deoxyadenosine 5'-phosphotransferase | ATP + Deoxyadenosine -> ADP + H+ + dAMP | cytosol_0 | 2.7.1.76 | Carnobacterium_maltaromaticum_S44_bc39__testmultiplegenomes.RAST.CDS.2870 and Carnobacterium_maltaromaticum_S44_bc39__testmultiplegenomes.RAST.CDS.2870 | -
2'-Deoxyadenosine 5'-monophosphate phosphohydrolase | H2O + dAMP -> Phosphate + Deoxyadenosine | cytosol_0 | 3.1.3.5 | Carnobacterium_maltaromaticum_S44_bc39__testmultiplegenomes.RAST.CDS.4132 or Carnobacterium_maltaromaticum_S44_bc39__testmultiplegenomes.RAST.CDS.231 or Carnobacterium_maltaromaticum_S44_bc39__testmultiplegenomes.RAST.CDS.4131 or Carnobacterium_maltaromaticum_S44_bc39__testmultiplegenomes.RAST.CDS.230 | -
Deoxyadenosine aminohydrolase | H2O + H+ + Deoxyadenosine -> NH3 + Deoxyinosine | cytosol_0 | 3.5.4.4 | Carnobacterium_maltaromaticum_S44_bc39__testmultiplegenomes.RAST.CDS.398 or Carnobacterium_maltaromaticum_S44_bc39__testmultiplegenomes.RAST.CDS.399 | -